One subsystem of 1349.244 (emmamglass/PATHGENN), a genome-scale metabolic model of Streptococcus uberis: 3 reactions and 4 genes.
The model file names no subsystems; reactions are grouped by the subsystem or pathway that their identifiers have in BiGG, VMH, KEGG or MetaCyc, so a group may be only a fragment of its pathway.
The model names genes by KEGG entries, such as stk:STP_1551. These are probably homologs, not this organism's own genes.

1. Rxnqt-4191.D, EC 3.1.3.-, 3.1.3.100, 3.1.3.2
   Thiamine phosphate + H2O => Thiamin + Phosphate + H+  (cytosol)
   Genes: stk:STP_1551 or sub:SUB1641 or psuu:Psuf_007680

2. Thiamine Pyrophosphokinase, EC 2.7.6.2
   ATP + Thiamin <=> AMP + TPP + H+  (cytosol)
   Genes: sub:SUB1639

3. Thiamin Diphosphate Phosphohydrolase, EC 3.6.1.15
   H2O + TPP <=> Phosphate + H+ + Thiamine phosphate  (cytosol)
   Genes: sub:SUB1641 or psuu:Psuf_007680

Subsystem: Thiamine metabolism